AGORA2 Erysipelotrichaceae bacterium 21 3: Starch and sucrose metabolism
Organism: Erysipelotrichaceae bacterium 21 3
13 reactions and 16 genes.

1. Amylomaltase (maltotriose), EC 2.4.1.25
   Maltose + maltotriose -> D-glucose + Maltotetraose  (cytosol)
   Genes: HMPREF0982_RS04635

2. beta-glucosidase (methyl-alpha-D-glucoside), EC 3.2.1.21
   H2O + alpha-Methyl-D-glucoside <-> D-glucose + methanol  (cytosol)
   Genes: HMPREF0982_RS19385 or HMPREF0982_RS09720 or HMPREF0982_RS13085 or HMPREF0982_RS10655 or HMPREF0982_RS11880 or HMPREF0982_RS07450 or HMPREF0982_RS06940

3. beta-glucosidase, EC 3.2.1.21
   H2O + beta-Methylglucoside <-> D-glucose + methanol  (cytosol)
   Genes: HMPREF0982_RS11880 or HMPREF0982_RS10655 or HMPREF0982_RS09720 or HMPREF0982_RS19385 or HMPREF0982_RS13085 or HMPREF0982_RS06940 or HMPREF0982_RS07450

4. Amylomaltase (maltotetraose), EC 2.4.1.25
   Maltose + Maltotetraose -> D-glucose + maltopentaose  (cytosol)
   Genes: HMPREF0982_RS04635

5. Amylomaltase (maltopentaose), EC 2.4.1.25
   Maltose + maltopentaose -> D-glucose + Maltohexaose  (cytosol)
   Genes: HMPREF0982_RS04635

6. Amylomaltase (maltohexaose), EC 2.4.1.25
   Maltose + Maltohexaose -> D-glucose + maltoheptaose  (cytosol)
   Genes: HMPREF0982_RS04635

7. 1,4-beta-D-Glucan glucohydrolase, EC 3.2.1.21
   cellobiose + H2O -> 2 D-glucose  (cytosol)
   Genes: HMPREF0982_RS07450 or HMPREF0982_RS06940 or HMPREF0982_RS11880 or HMPREF0982_RS09720 or HMPREF0982_RS19385 or HMPREF0982_RS13085 or HMPREF0982_RS10655

8. beta-fructofuranosidase, EC 3.2.1.26
   H2O + Sucrose 6-phosphate -> D-Fructose + D-Glucose 6-phosphate  (cytosol)
   Genes: HMPREF0982_RS19330 or HMPREF0982_RS19725

9. glycogen synthase (ADPGlc), EC 2.4.1.21
   ADP alpha-D-glucoside(2-) -> ADP + Glycogen + H+  (cytosol)
   Genes: HMPREF0982_RS08860

10. glycogen phosphorylase
   Glycogen + phosphate -> D-Glucose 1-phosphate  (cytosol)
   Genes: HMPREF0982_RS04640 or HMPREF0982_RS16570

11. Glucose-1-phosphate cytidylyltransferase (EC 2.7.7.33)
   CTP + D-Glucose 1-phosphate + H+ <-> CDPglucose + Diphosphate  (cytosol)
   Genes: HMPREF0982_RS21060

12. maltose-6-phosphate hydrolase, EC 3.2.1.122
   H2O + Maltose 6-phosphate -> D-Glucose 6-phosphate + D-glucose  (cytosol)
   Genes: HMPREF0982_RS12730

13. trehalose-6-phosphate hydrolase, EC 3.2.1.93
   H2O + alpha,alpha-Trehalose 6-phosphate -> D-Glucose 6-phosphate + D-glucose  (cytosol)
   Genes: HMPREF0982_RS11715

Genes: HMPREF0982_RS04635, HMPREF0982_RS07450, HMPREF0982_RS06940, HMPREF0982_RS11880, HMPREF0982_RS09720, HMPREF0982_RS19385, HMPREF0982_RS13085, HMPREF0982_RS10655, HMPREF0982_RS19330, HMPREF0982_RS19725, HMPREF0982_RS21060, HMPREF0982_RS04640, HMPREF0982_RS16570, HMPREF0982_RS08860, HMPREF0982_RS12730, HMPREF0982_RS11715